guanosine ribonucleotides de novo biosynthesis in Blautia producta
Subsystem of YL58 (AGStecher/OMM12-Resource), a genome-scale metabolic model of Blautia producta. It holds 19 reactions and 5 genes.

- ATP + 2'-Deoxy-5-hydroxymethylcytidine-5'-diphosphate <=> ADP + 2'-Deoxy-5-hydroxymethylcytidine-5'-triphosphate in the cytosol. ATP:2'-deoxy-5-hydroxymethylcytidine-5'-diphosphate phosphotransferase (EC 2.7.4.6), encoded by QQQ94610_1.
- ATP + UDP <=> ADP + UTP in the cytosol. ATP:UDP phosphotransferase (EC 2.7.4.6), encoded by QQQ94610_1.
- ATP + GDP <=> ADP + GTP in the cytosol. ATP:GDP phosphotransferase (EC 2.7.4.6), encoded by QQQ94610_1.
- ATP + NDP <=> ADP + NTP in the cytosol. ATP:nucleoside-diphosphate phosphotransferase (EC 2.7.4.6), encoded by QQQ94610_1.
- ATP + CDP <=> ADP + CTP in the cytosol. ATP:CDP phosphotransferase (EC 2.7.4.6), encoded by QQQ94610_1.
- ATP + IDP <=> ADP + ITP in the cytosol. ATP:IDP phosphotransferase (EC 2.7.4.6), encoded by QQQ94610_1.
- H2O + NAD + IMP <=> H+ + NADH + XMP in the cytosol. IMP:NAD+ oxidoreductase (EC 1.1.1.205, 1.2.1.14), encoded by QQQ92600_1 or QQQ94522_1.
- NH3 + ATP + XMP => PPi + 3 H+ + AMP + GMP in the cytosol. Xanthosine-5'-phosphate:ammonia ligase (AMP-forming) (EC 6.3.5.2, 6.3.4.1), encoded by QQQ91531_1.
- H+ + ATP + GMP <=> ADP + GDP in the cytosol. ATP:GMP phosphotransferase (EC 2.7.4.8), encoded by QQQ93249_1.
- H2O + ATP + L-Glutamine + XMP => PPi + 3 H+ + L-Glutamate + AMP + GMP in the cytosol. Xanthosine-5'-phosphate:L-glutamine amido-ligase (AMP-forming) (EC 6.3.5.2, 6.3.4.1), encoded by QQQ91531_1.
- ATP + dADP <=> ADP + dATP in the cytosol. ATP:dADP phosphotransferase (EC 2.7.4.6), encoded by QQQ94610_1.
- H+ + ATP + dGMP <=> ADP + dGDP in the cytosol. ATP:(d)GMP phosphotransferase (EC 2.7.4.8), encoded by QQQ93249_1.
- ATP + dGDP <=> ADP + dGTP in the cytosol. ATP:dGDP phosphotransferase (EC 2.7.4.6), encoded by QQQ94610_1.
- ATP + dTDP <=> ADP + TTP in the cytosol. ATP:dTDP phosphotransferase (EC 2.7.4.6), encoded by QQQ94610_1.
- ATP + dCDP <=> ADP + dCTP in the cytosol. ATP:dCDP phosphotransferase (EC 2.7.4.6), encoded by QQQ94610_1.
- ATP + dUDP <=> ADP + dUTP in the cytosol. ATP:dUDP phosphotransferase (EC 2.7.4.6), encoded by QQQ94610_1.
- ATP + dIDP <=> ADP + dITP in the cytosol. ATP:dIDP phosphotransferase (EC 2.7.4.6), encoded by QQQ94610_1.
- H2O + NAD + 6-Thioinosine 5'-monophosphate <=> H+ + NADH + 6-Thioxanthine 5'-monophosphate in the cytosol. 6-thioinosine 5'-monophosphate:NAD+ oxidoreductase (EC 1.1.1.205, 1.2.1.14), encoded by QQQ92600_1 or QQQ94522_1.
- H2O + ATP + L-Glutamine + 6-Thioxanthine 5'-monophosphate => PPi + 3 H+ + L-Glutamate + AMP + 6-Thioguanosine monophosphate in the cytosol. 6-thioxanthine 5'-monophosphate:L-glutamine amido-ligase (AMP-forming) (EC 6.3.5.2, 6.3.4.1), encoded by QQQ91531_1.